Path2Models BMID000000142076: Biosynthesis of ansamycins
Organism: Mycoplasma genitalium M2288
1 reaction and 1 gene.
The model assigns no subsystems; reactions are grouped by the KEGG pathway of their KEGG reaction, so a group may be only a fragment of its pathway. Arrows are two-way because the pipeline did not curate directions.

- sedoheptulose 7-phosphate(2-) + 1-deoxy-1-imino-D-erythrose 4-phosphate ⇌ 3-amino-3-deoxy-D-fructose 6-phosphate + D-ribose 5-phosphate in the intracellular. sedoheptulose-7-phosphate:D-glyceraldehyde-3-phosphate glycolaldehydetransferase (EC 2.2.1.-, 2.2.1.1), encoded by CM5_00360.